One subsystem of AGORA2 Klebsiella pneumoniae UHKPC81, a genome-scale metabolic model of Klebsiella pneumoniae UHKPC81, version 2.01: 26 reactions and 34 genes.
Reactions are grouped by the subsystem they have in other AGORA2 strains.

1. 1,4-beta-D-Glucan glucohydrolase, EC 3.2.1.21
   cellobiose + H2O → 2 D-glucose  (cytoplasm)
   Genes: HK36_RS14440 or WP_004174521.1 or HK36_RS21005 or WP_002912825.1 or HK36_RS10555

2. beta-glucosidase (methyl-alpha-D-glucoside), EC 3.2.1.21
   H2O + alpha-Methyl-D-glucoside ⇌ D-glucose + methanol  (cytoplasm)
   Genes: HK36_RS14440 or HK36_RS10555 or HK36_RS21005 or WP_004174521.1 or WP_002912825.1

3. beta-glucosidase, EC 3.2.1.21
   H2O + beta-Methylglucoside ⇌ D-glucose + methanol  (cytoplasm)
   Genes: HK36_RS10555 or WP_002912825.1 or WP_004174521.1 or HK36_RS21005 or HK36_RS14440

4. Sucrose:sucrose 1F-beta-D-fructosyltransferase
   2 Sucrose ⇌ 1F-beta-D-Fructosylsucrose + D-glucose  (cytoplasm)
   Genes: HK36_RS05695 or WP_002898217.1

5. beta-glucoside kinase, cellobiose kinase
   ATP + cellobiose → 6-Phospho-beta-D-glucosyl-(1,4)-D-glucose + ADP + H+  (cytoplasm)
   Genes: HK36_RS04815 or WP_023286229.1

6. beta-fructofuranosidase, EC 3.2.1.26
   H2O + Sucrose 6-phosphate → D-Fructose + D-Glucose 6-phosphate  (cytoplasm)

7. alpha,alpha-trehalose-phosphate synthase (UDP-forming), EC 2.4.1.15
   D-Glucose 6-phosphate + UDPglucose → H+ + alpha,alpha-Trehalose 6-phosphate + UDP  (cytoplasm)
   Genes: HK36_RS17930

8. trehalose-6-phosphate hydrolase, EC 3.2.1.93
   H2O + alpha,alpha-Trehalose 6-phosphate → D-Glucose 6-phosphate + D-glucose  (cytoplasm)
   Genes: HK36_RS03655

9. trehalose-phosphatase, EC 3.1.3.12
   H2O + alpha,alpha-Trehalose 6-phosphate → phosphate + Trehalose  (cytoplasm)
   Genes: HK36_RS17935

10. maltose trehalose isomerase, EC 5.4.99.16
   Trehalose ⇌ Maltose  (cytoplasm)
   Genes: HK36_RS13835

11. Amylomaltase (maltotriose), EC 2.4.1.25
   Maltose + maltotriose → D-glucose + Maltotetraose  (cytoplasm)
   Genes: HK36_RS08015

12. Amylomaltase (maltotetraose), EC 2.4.1.25
   Maltose + Maltotetraose → D-glucose + maltopentaose  (cytoplasm)
   Genes: HK36_RS08015

13. Amylomaltase (maltopentaose), EC 2.4.1.25
   Maltose + maltopentaose → D-glucose + Maltohexaose  (cytoplasm)
   Genes: HK36_RS08015

14. Amylomaltase (maltohexaose), EC 2.4.1.25
   Maltose + Maltohexaose → D-glucose + maltoheptaose  (cytoplasm)
   Genes: HK36_RS08015

15. Maltodextrin phosphorylase (maltoheptaose), EC 2.4.1.1
   maltoheptaose + phosphate ⇌ D-Glucose 1-phosphate + Maltohexaose  (cytoplasm)
   Genes: HK36_RS08010 or WP_004151407.1

16. 3 phospho D glyceroyl phosphate alpha D glucose 1 phosphate 6 phosphotransferase
   3-Phospho-D-glyceroyl phosphate + D-Glucose 1-phosphate → 3-Phospho-D-glycerate + Alpha-D-Glucose 1,6-bisphosphate  (cytoplasm)
   Genes: HK36_RS03295 or HK36_RS03150

17. D Glucose 1 phosphate D glucose 1 phosphate 6 phosphotransferase irreversible
   2 D-Glucose 1-phosphate + H+ → Alpha-D-Glucose 1,6-bisphosphate + D-glucose  (cytoplasm)
   Genes: WP_002921921.1

18. Maltodextrin phosphorylase (maltopentaose), EC 2.4.1.1
   maltopentaose + phosphate ⇌ D-Glucose 1-phosphate + Maltotetraose  (cytoplasm)
   Genes: HK36_RS08010 or WP_004151407.1

19. Maltodextrin phosphorylase (maltohexaose), EC 2.4.1.1
   Maltohexaose + phosphate ⇌ D-Glucose 1-phosphate + maltopentaose  (cytoplasm)
   Genes: WP_004151407.1 or HK36_RS08010

20. Alpha-Glucosidase, EC 3.2.1.20
   H2O + Maltose → 2 D-glucose  (cytoplasm)
   Genes: HK36_RS07300 or WP_020802625.1 or HK36_RS06155

21. maltose O-acetyltransferase, EC 2.3.1.79
   Acetyl-CoA + Maltose ⇌ Acetyl-maltose + CoA  (cytoplasm)
   Genes: HK36_RS06655 or WP_002892030.1

22. Alpha, Alpha-Trehalase, EC 3.2.1.28
   H2O + Trehalose → 2 D-glucose  (cytoplasm)
   Genes: HK36_RS19515 or WP_020801818.1 or HK36_RS16895

23. glycogen synthase (ADPGlc), EC 2.4.1.21
   ADP alpha-D-glucoside(2-) → ADP + Glycogen + H+  (cytoplasm)
   Genes: HK36_RS07970

24. glycogen phosphorylase
   Glycogen + phosphate → D-Glucose 1-phosphate  (cytoplasm)
   Genes: HK36_RS08010 or WP_004151407.1 or WP_002920561.1 or HK36_RS07975

25. maltose-6-phosphate hydrolase, EC 3.2.1.122
   H2O + Maltose 6-phosphate → D-Glucose 6-phosphate + D-glucose  (cytoplasm)
   Genes: HK36_RS07505 or HK36_RS23460 or HK36_RS03490

26. UDPglucose Pyrophosphohydrolase, EC 3.6.1.45, 3.6.1.8, 3.6.1.9
   H2O + UDPglucose → D-Glucose 1-phosphate + 2 H+ + UMP  (cytoplasm)
   Genes: HK36_RS06770

Subsystem: Starch and sucrose metabolism